102611.3 (emmamglass/PATHGENN): Glycerolipid metabolism
Organism: Helicobacter pylori J166
3 reactions and 4 genes.
The model file names no subsystems; reactions are grouped by the subsystem or pathway that their identifiers have in BiGG, VMH, KEGG or MetaCyc, so a group may be only a fragment of its pathway.
Identifiers like mhw:ACT01_07725 are KEGG genes, often of other species, which seem to stand in for this genome's matching genes.

1. Phosphatidylglycerol:Membrane-Derived-Oligosaccharide-D-Glucose Glycerophosphotransferase (rxn06850_c), EC 2.7.8.20
   Diglucosyl-diacylglycerol + Phosphatidylglycerol <=> Glycerophosphoglycoglycerolipid + 1,2-Diacyl-sn-glycerol  (cytosol)
   Genes: mhw:ACT01_07725

2. ATP:1,2-diacylglycerol 3-phosphotransferase (rxn06139_c), EC 2.7.1.107
   1,2-Diacyl-sn-glycerol + ATP <=> 1,2-diacyl-sn-glycerol 3-phosphate + ADP + H+  (cytosol)
   Genes: apr:Apre_0330 or hpb:HELPY_0669

3. UDPglucose:1,2-diacylglycerol 3-D-glucosyltransferase (rxn06219_c), EC 2.4.1.157, 2.4.1.336
   UDP-glucose + 1,2-Diacyl-sn-glycerol <=> Glcbeta1->3acyl2Gro + UDP  (cytosol)
   Genes: ocy:OSSY52_22400